A KEGG organism pathway
Organism: Celeribacter ethanolicus (Prokaryotes > Bacteria > Alphaproteobacteria > Celeribacter) (part 1 of 3)
The steps and any description are KEGG's general ones. This genome's genes are matched to them by orthology.

Reaction sequence 1:
(1) Acetyl-CoA <=> Acetoacetyl-CoA. 2 Acetyl-CoA <=> CoA + Acetoacetyl-CoA (R00238, EC 2.3.1.9). Catalysed by acetyl-CoA C-acetyltransferase: CEW89_05630, CEW89_10990, CEW89_17085, CEW89_18495.
(2) Acetoacetyl-CoA <=> (R)-3-Hydroxybutanoyl-CoA. (R)-3-Hydroxybutanoyl-CoA + NADP+ <=> Acetoacetyl-CoA + NADPH + H+ (R01977, EC 1.1.1.36). Catalysed by acetoacetyl-CoA reductase: CEW89_10995.
(3) (R)-3-Hydroxybutanoyl-CoA <=> Crotonoyl-CoA. (R)-3-Hydroxybutanoyl-CoA <=> Crotonoyl-CoA + H2O (R03027, EC 4.2.1.55). Catalysed by 3-hydroxybutyryl-CoA dehydratase: CEW89_09200.
(4) Crotonoyl-CoA <=> (2S)-Ethylmalonyl-CoA. (2S)-Ethylmalonyl-CoA + NADP+ <=> Crotonoyl-CoA + CO2 + NADPH + H+ (R09291, EC 1.3.1.85). Catalysed by crotonyl-CoA carboxylase/reductase: ccrA (CEW89_10025).
(5) (2S)-Ethylmalonyl-CoA <=> (2R)-Ethylmalonyl-CoA (R09979, EC 5.1.99.1). Catalysed by methylmalonyl-CoA/ethylmalonyl-CoA epimerase: mce (CEW89_18165).
(6) (2R)-Ethylmalonyl-CoA <=> (2S)-Methylsuccinyl-CoA (R09292, EC 5.4.99.63). Catalysed by ethylmalonyl-CoA mutase: CEW89_10030.
(7) (2S)-Methylsuccinyl-CoA <=> 2-Methylfumaryl-CoA. (2S)-Methylsuccinyl-CoA + Electron-transferring flavoprotein <=> 2-Methylfumaryl-CoA + Reduced electron-transferring flavoprotein (R09293, EC 1.3.8.12). Catalysed by (2S)-methylsuccinyl-CoA dehydrogenase: CEW89_14850.
(8) 2-Methylfumaryl-CoA <=> L-erythro-3-Methylmalyl-CoA. L-erythro-3-Methylmalyl-CoA <=> 2-Methylfumaryl-CoA + H2O (R05076, EC 4.2.1.148). Catalysed by 2-methylfumaryl-CoA hydratase: CEW89_10085.
(9) L-erythro-3-Methylmalyl-CoA <=> Propanoyl-CoA + Glyoxylate. Propanoyl-CoA + Glyoxylate <=> L-erythro-3-Methylmalyl-CoA (R00934, EC 4.1.3.24). Catalysed by malyl-CoA/(S)-citramalyl-CoA lyase: CEW89_10920.
(10) Glyoxylate <=> L-Malyl-CoA. L-Malyl-CoA <=> Acetyl-CoA + Glyoxylate (R00473, EC 4.1.3.24). Catalysed by malyl-CoA/(S)-citramalyl-CoA lyase: CEW89_10920.
(11) L-Malyl-CoA <=> (S)-Malate. L-Malyl-CoA + H2O <=> (S)-Malate + CoA (R10612, EC 3.1.2.30). Catalysed by (3S)-malyl-CoA thioesterase: CEW89_10100.
(12) From the product of step 9: Propanoyl-CoA <=> (S)-Methylmalonyl-CoA. ATP + Propanoyl-CoA + HCO3- <=> ADP + Orthophosphate + (S)-Methylmalonyl-CoA (R01859, EC 6.4.1.3). Catalysed by propionyl-CoA carboxylase alpha subunit: CEW89_19210; propionyl-CoA carboxylase beta subunit: CEW89_19180.
(13) (S)-Methylmalonyl-CoA <=> (R)-Methylmalonyl-CoA. (R)-Methylmalonyl-CoA <=> (S)-Methylmalonyl-CoA (R02765, EC 5.1.99.1). Catalysed by methylmalonyl-CoA/ethylmalonyl-CoA epimerase: mce.
(14) (R)-Methylmalonyl-CoA <=> Succinyl-CoA (R00833, EC 5.4.99.2). Catalysed by methylmalonyl-CoA mutase: CEW89_19225.

Reaction sequence 2 (genes listed for only part of it):
(1) Catechol <=> 2-Hydroxymuconate semialdehyde. Catechol + Oxygen <=> 2-Hydroxymuconate semialdehyde (R00816, EC 1.13.11.2). Catalysed by catechol 2,3-dioxygenase: CEW89_11420.
(2) 2-Hydroxymuconate semialdehyde <=> 2-Hydroxymuconate. 2-Hydroxymuconate semialdehyde + NAD+ + H2O <=> 2-Hydroxymuconate + NADH + H+ (R02762, EC 1.2.1.85). Catalysed by aminomuconate-semialdehyde/2-hydroxymuconate-6-semialdehyde dehydrogenase: CEW89_11430.
(3) 2-Hydroxymuconate <=> gamma-Oxalocrotonate (R03966, EC 5.3.2.6). Catalysed by 4-oxalocrotonate tautomerase: CEW89_11455.
(4) gamma-Oxalocrotonate <=> 2-Hydroxy-2,4-pentadienoate. gamma-Oxalocrotonate <=> 2-Hydroxy-2,4-pentadienoate + CO2 (R02602, EC 4.1.1.77). Catalysed by 2-oxo-3-hexenedioate decarboxylase: CEW89_11450.
  Alternative to steps 2-4: 2-Hydroxymuconate semialdehyde <=> 2-Hydroxy-2,4-pentadienoate. 2-Hydroxy-2,4-pentadienoate + Formate <=> 2-Hydroxymuconate semialdehyde + H2O (R02604, EC 3.7.1.9). Catalysed by 2-hydroxymuconate-semialdehyde hydrolase: CEW89_11485.
(5) 2-Hydroxy-2,4-pentadienoate <=> 4-Hydroxy-2-oxopentanoate. 2-Hydroxy-2,4-pentadienoate + H2O <=> 4-Hydroxy-2-oxopentanoate (R02601, EC 4.2.1.80). Catalysed by 2-keto-4-pentenoate hydratase: CEW89_11435.
(6) 4-Hydroxy-2-oxopentanoate <=> Pyruvate + Acetaldehyde. Acetaldehyde + Pyruvate <=> 4-Hydroxy-2-oxopentanoate (R00750, EC 4.1.3.39). Catalysed by 4-hydroxy 2-oxovalerate aldolase: dmpG (CEW89_11445).
(7) Acetaldehyde <=> Acetyl-CoA. Acetaldehyde + CoA + NAD+ <=> Acetyl-CoA + NADH + H+ (R00228, EC 1.2.1.10). Catalysed by acetaldehyde dehydrogenase: CEW89_11440.
(8) New starting compound: 4-Methylcatechol <=> 2-Hydroxy-5-methyl-cis,cis-muconic semialdehyde. 4-Methylcatechol + Oxygen <=> 2-Hydroxy-5-methyl-cis,cis-muconic semialdehyde (R05295, EC 1.13.11.2). Catalysed by catechol 2,3-dioxygenase: CEW89_11420.
(9) 2-Hydroxy-5-methyl-cis,cis-muconic semialdehyde <=> 2-Hydroxy-5-methyl-cis,cis-muconate. 2-Hydroxy-5-methyl-cis,cis-muconic semialdehyde + NAD+ + H2O <=> 2-Hydroxy-5-methyl-cis,cis-muconate + NADH + H+ (R05353, EC 1.2.1.85). Catalysed by aminomuconate-semialdehyde/2-hydroxymuconate-6-semialdehyde dehydrogenase: CEW89_11430.
(10) 2-Hydroxy-5-methyl-cis,cis-muconate <=> 2-Oxo-5-methyl-cis-muconate (R05389, EC 5.3.2.6). Catalysed by 4-oxalocrotonate tautomerase: CEW89_11455.
(11) 2-Oxo-5-methyl-cis-muconate <=> 2-Hydroxy-cis-hex-2,4-dienoate. 2-Oxo-5-methyl-cis-muconate <=> 2-Hydroxy-cis-hex-2,4-dienoate + CO2 (R05374, EC 4.1.1.77). Catalysed by 2-oxo-3-hexenedioate decarboxylase: CEW89_11450.
  Alternative to steps 9-11: 2-Hydroxy-5-methyl-cis,cis-muconic semialdehyde <=> 2-Hydroxy-cis-hex-2,4-dienoate. 2-Hydroxy-5-methyl-cis,cis-muconic semialdehyde + H2O <=> Formate + 2-Hydroxy-cis-hex-2,4-dienoate (R05865, EC 3.7.1.9). Catalysed by 2-hydroxymuconate-semialdehyde hydrolase: CEW89_11485.
(12) 2-Hydroxy-cis-hex-2,4-dienoate <=> 4-Hydroxy-2-oxohexanoic acid. Reaction R05864. No gene is listed for this step.
(13) 4-Hydroxy-2-oxohexanoic acid <=> Pyruvate + Propanal. Reaction R05298. No gene is listed for this step.
(14) Propanal <=> Propanoyl-CoA. Reaction R09097. No gene is listed for this step.

Reaction sequence 3:
(1) beta-D-Glucose 6-phosphate <=> D-Glucono-1,5-lactone 6-phosphate. beta-D-Glucose 6-phosphate + NADP+ <=> D-Glucono-1,5-lactone 6-phosphate + NADPH + H+ (R02736, EC 1.1.1.363, 1.1.1.49). Catalysed by glucose-6-phosphate 1-dehydrogenase: zwf (CEW89_03350). Alternatively: beta-D-Glucose 6-phosphate + NAD+ <=> D-Glucono-1,5-lactone 6-phosphate + NADH + H+ (R10907, EC 1.1.1.363). Catalysed by glucose-6-phosphate 1-dehydrogenase: zwf.
(2) D-Glucono-1,5-lactone 6-phosphate <=> 6-Phospho-D-gluconate. D-Glucono-1,5-lactone 6-phosphate + H2O <=> 6-Phospho-D-gluconate (R02035, EC 3.1.1.31). Catalysed by 6-phosphogluconolactonase: pgl (CEW89_03355).
(3) 6-Phospho-D-gluconate <=> D-Ribulose 5-phosphate. 6-Phospho-D-gluconate + NADP+ <=> D-Ribulose 5-phosphate + CO2 + NADPH + H+ (R01528, EC 1.1.1.44). Catalysed by 6-phosphogluconate dehydrogenase: CEW89_18305. Alternatively: 6-Phospho-D-gluconate + NAD+ <=> D-Ribulose 5-phosphate + CO2 + NADH + H+ (R10221, EC 1.1.1.343). Catalysed by 6-phosphogluconate dehydrogenase: CEW89_18305.
(4) D-Ribulose 5-phosphate <=> D-Xylulose 5-phosphate (R01529, EC 5.1.3.1). Catalysed by ribulose-phosphate 3-epimerase: CEW89_16320.
(5) From the product of step 3: D-Ribulose 5-phosphate <=> D-Ribose 5-phosphate. D-Ribose 5-phosphate <=> D-Ribulose 5-phosphate (R01056, EC 5.3.1.6). Catalysed by ribose 5-phosphate isomerase A: CEW89_07915; ribose 5-phosphate isomerase B: rpiB (CEW89_07970).
(6) D-Ribose 5-phosphate + D-Xylulose 5-phosphate <=> Sedoheptulose 7-phosphate + D-Glyceraldehyde 3-phosphate. Sedoheptulose 7-phosphate + D-Glyceraldehyde 3-phosphate <=> D-Ribose 5-phosphate + D-Xylulose 5-phosphate (R01641, EC 2.2.1.1). Catalysed by transketolase: tkt (CEW89_07040).
(7) Sedoheptulose 7-phosphate + D-Glyceraldehyde 3-phosphate <=> D-Erythrose 4-phosphate + D-Fructose 6-phosphate (R08575, EC 2.2.1.2). Catalysed by transaldolase: fsa (CEW89_17400).
(8) D-Erythrose 4-phosphate + D-Xylulose 5-phosphate <=> D-Fructose 6-phosphate + D-Glyceraldehyde 3-phosphate. D-Fructose 6-phosphate + D-Glyceraldehyde 3-phosphate <=> D-Erythrose 4-phosphate + D-Xylulose 5-phosphate (R01067, EC 2.2.1.1). Catalysed by transketolase: tkt.
(9) D-Fructose 6-phosphate <=> alpha-D-Glucose 6-phosphate. alpha-D-Glucose 6-phosphate <=> D-Fructose 6-phosphate (R13199, EC 5.3.1.9). Catalysed by glucose-6-phosphate isomerase: CEW89_03360.
(10) alpha-D-Glucose 6-phosphate <=> beta-D-Glucose 6-phosphate (R02739, EC 5.3.1.9). Catalysed by glucose-6-phosphate isomerase: CEW89_03360.

Reaction sequence 4:
(1) Benzoate <=> (1R,6S)-1,6-Dihydroxycyclohexa-2,4-diene-1-carboxylate. Benzoate + NADH + H+ + Oxygen <=> (1R,6S)-1,6-Dihydroxycyclohexa-2,4-diene-1-carboxylate + NAD+ (R05621, EC 1.14.12.10). Catalysed by benzoate/toluate 1,2-dioxygenase subunit alpha: CEW89_02905; benzoate/toluate 1,2-dioxygenase subunit beta: benB (CEW89_02910); benzoate/toluate 1,2-dioxygenase reductase component: CEW89_02915.
(2) (1R,6S)-1,6-Dihydroxycyclohexa-2,4-diene-1-carboxylate <=> Catechol. (1R,6S)-1,6-Dihydroxycyclohexa-2,4-diene-1-carboxylate + NAD+ <=> Catechol + NADH + CO2 + H+ (R00813, EC 1.3.1.25). Catalysed by dihydroxycyclohexadiene carboxylate dehydrogenase: benD (CEW89_02920).
(3) New starting compound: Toluate <=> cis-1,2-Dihydroxy-4-methylcyclohexa-3,5-diene-1-carboxylate. Toluate + Oxygen + NADH + H+ <=> cis-1,2-Dihydroxy-4-methylcyclohexa-3,5-diene-1-carboxylate + NAD+ (R05290, EC 1.14.12.-). Catalysed by benzoate/toluate 1,2-dioxygenase subunit alpha: CEW89_02905; benzoate/toluate 1,2-dioxygenase subunit beta: benB; benzoate/toluate 1,2-dioxygenase reductase component: CEW89_02915.
(4) cis-1,2-Dihydroxy-4-methylcyclohexa-3,5-diene-1-carboxylate <=> 4-Methylcatechol. cis-1,2-Dihydroxy-4-methylcyclohexa-3,5-diene-1-carboxylate + NAD+ <=> 4-Methylcatechol + CO2 + NADH + H+ (R05292, EC 1.3.1.67). Catalysed by dihydroxycyclohexadiene carboxylate dehydrogenase: benD.
(5) New starting compound: o-Toluate <=> 1,2-Dihydroxy-6-methylcyclohexa-3,5-dienecarboxylate. o-Toluate + Oxygen + NADH + H+ <=> 1,2-Dihydroxy-6-methylcyclohexa-3,5-dienecarboxylate + NAD+ (R05428, EC 1.14.12.-). Catalysed by benzoate/toluate 1,2-dioxygenase subunit alpha: CEW89_02905; benzoate/toluate 1,2-dioxygenase subunit beta: benB; benzoate/toluate 1,2-dioxygenase reductase component: CEW89_02915.
(6) 1,2-Dihydroxy-6-methylcyclohexa-3,5-dienecarboxylate <=> 2,3-Dihydroxytoluene. 1,2-Dihydroxy-6-methylcyclohexa-3,5-dienecarboxylate + NAD+ <=> 2,3-Dihydroxytoluene + NADH + CO2 + H+ (R05314, EC 1.3.1.68). Catalysed by dihydroxycyclohexadiene carboxylate dehydrogenase: benD.
(7) New starting compound: m-Methylbenzoate <=> 1,6-Dihydroxy-5-methylcyclohexa-2,4-dienecarboxylate. m-Methylbenzoate + NADH + Oxygen + H+ <=> 1,6-Dihydroxy-5-methylcyclohexa-2,4-dienecarboxylate + NAD+ (R05665, EC 1.14.12.-). Catalysed by benzoate/toluate 1,2-dioxygenase subunit alpha: CEW89_02905; benzoate/toluate 1,2-dioxygenase subunit beta: benB; benzoate/toluate 1,2-dioxygenase reductase component: CEW89_02915.
(8) 1,6-Dihydroxy-5-methylcyclohexa-2,4-dienecarboxylate <=> 2,3-Dihydroxytoluene. 1,6-Dihydroxy-5-methylcyclohexa-2,4-dienecarboxylate + NAD+ <=> 2,3-Dihydroxytoluene + CO2 + NADH + H+ (R05309, EC 1.3.1.-). Catalysed by dihydroxycyclohexadiene carboxylate dehydrogenase: benD.

Reaction sequence 5:
(1) beta-D-Glucose 6-phosphate <=> D-Glucono-1,5-lactone 6-phosphate. Reaction R02736 (zwf), as in step 1 of reaction sequence 3.
(2) D-Glucono-1,5-lactone 6-phosphate <=> 6-Phospho-D-gluconate. Reaction R02035 (pgl), as in step 2 of reaction sequence 3.
(3) 6-Phospho-D-gluconate <=> 2-Dehydro-3-deoxy-6-phospho-D-gluconate. 6-Phospho-D-gluconate <=> 2-Dehydro-3-deoxy-6-phospho-D-gluconate + H2O (R02036, EC 4.2.1.12). Catalysed by phosphogluconate dehydratase: CEW89_01460.
(4) 2-Dehydro-3-deoxy-6-phospho-D-gluconate <=> D-Glyceraldehyde 3-phosphate + Pyruvate (R05605, EC 4.1.2.14). Catalysed by 2-dehydro-3-deoxyphosphogluconate aldolase / (4S)-4-hydroxy-2-oxoglutarate aldolase: CEW89_01445.

Reaction sequence 6 (genes listed for only part of it):
(1) Nitrate <=> Nitrite. Reaction R00791 or R00794 or R00796 or R00798. No gene is listed for this step.
(2) Nitrite <=> Ammonia. Ammonia + 3 NAD+ + 2 H2O <=> Nitrite + 3 NADH + 3 H+ (R00787, EC 1.7.1.4). Catalysed by nitrite reductase [NAD(P)H] small subunit: nirD (CEW89_16430); nitrite reductase [NAD(P)H] large subunit: CEW89_15980, CEW89_16425. Alternatively: Ammonia + 3 NADP+ + 2 H2O <=> Nitrite + 3 NADPH + 3 H+ (R00789, EC 1.7.1.4). Catalysed by nitrite reductase [NAD(P)H] small subunit: nirD; nitrite reductase [NAD(P)H] large subunit: CEW89_15980, CEW89_16425.

Reaction sequence 7:
(1) Acetyl-CoA <=> Acetyl phosphate. Acetyl-CoA + Orthophosphate <=> CoA + Acetyl phosphate (R00230, EC 2.3.1.8). Catalysed by phosphate acetyltransferase: CEW89_18025.
(2) Acetyl phosphate <=> Acetate. ATP + Acetate <=> ADP + Acetyl phosphate (R00315, EC 2.7.2.1). Catalysed by acetate kinase: CEW89_10550.

Reaction sequence 8:
(1) (S)-Malate <=> Pyruvate + CO2. (S)-Malate + NADP+ <=> Pyruvate + CO2 + NADPH + H+ (R00216, EC 1.1.1.40). Catalysed by malate dehydrogenase (oxaloacetate-decarboxylating)(NADP+): CEW89_12850, CEW89_18440.
(2) Pyruvate <=> Phosphoenolpyruvate. ATP + Pyruvate + Orthophosphate <=> AMP + Phosphoenolpyruvate + Diphosphate (R00206, EC 2.7.9.1). Catalysed by pyruvate, orthophosphate dikinase: CEW89_07755.

Reaction sequence 9 (genes listed for only part of it):
(1) CO2 + D-Ribulose 1,5-bisphosphate <=> 3-Phospho-D-glycerate. Reaction R00024. No gene is listed for this step.
(2) 3-Phospho-D-glycerate <=> 3-Phospho-D-glyceroyl phosphate. ATP + 3-Phospho-D-glycerate <=> ADP + 3-Phospho-D-glyceroyl phosphate (R01512, EC 2.7.2.3). Catalysed by phosphoglycerate kinase: pgk (CEW89_06285).
(3) 3-Phospho-D-glyceroyl phosphate <=> D-Glyceraldehyde 3-phosphate. D-Glyceraldehyde 3-phosphate + Orthophosphate + NAD+ <=> 3-Phospho-D-glyceroyl phosphate + NADH + H+ (R01061, EC 1.2.1.12). Catalysed by glyceraldehyde 3-phosphate dehydrogenase (phosphorylating): gap (CEW89_07045), gap (CEW89_07055).
(4) D-Glyceraldehyde 3-phosphate <=> Glycerone phosphate (R01015, EC 5.3.1.1). Catalysed by triosephosphate isomerase (TIM): CEW89_01540.
(5) D-Glyceraldehyde 3-phosphate + Glycerone phosphate <=> D-Fructose 1,6-bisphosphate. D-Fructose 1,6-bisphosphate <=> Glycerone phosphate + D-Glyceraldehyde 3-phosphate (R01068, EC 4.1.2.13). Catalysed by fructose-bisphosphate aldolase, class I: CEW89_06290.
(6) D-Fructose 1,6-bisphosphate <=> D-Fructose 6-phosphate. D-Fructose 1,6-bisphosphate + H2O <=> D-Fructose 6-phosphate + Orthophosphate (R00762, EC 3.1.3.11). Catalysed by fructose-1,6-bisphosphatase II / sedoheptulose-1,7-bisphosphatase: glpX (CEW89_19425).
(7) D-Fructose 6-phosphate + D-Glyceraldehyde 3-phosphate <=> D-Erythrose 4-phosphate + D-Xylulose 5-phosphate. Reaction R01067 (tkt), as in step 8 of reaction sequence 3.
(8) D-Erythrose 4-phosphate + Glycerone phosphate <=> Sedoheptulose 1,7-bisphosphate. Sedoheptulose 1,7-bisphosphate <=> Glycerone phosphate + D-Erythrose 4-phosphate (R01829, EC 4.1.2.13). Catalysed by fructose-bisphosphate aldolase, class I: CEW89_06290.
(9) From the product of step 7: D-Erythrose 4-phosphate + D-Fructose 6-phosphate <=> Sedoheptulose 7-phosphate + D-Glyceraldehyde 3-phosphate. Reaction R08575 (fsa), as in step 7 of reaction sequence 3.
(10) From the product of step 8: Sedoheptulose 1,7-bisphosphate <=> Sedoheptulose 7-phosphate. Sedoheptulose 1,7-bisphosphate + H2O <=> Sedoheptulose 7-phosphate + Orthophosphate (R01845, EC 3.1.3.11, 3.1.3.37). Catalysed by fructose-1,6-bisphosphatase II / sedoheptulose-1,7-bisphosphatase: glpX.
(11) Sedoheptulose 7-phosphate + D-Glyceraldehyde 3-phosphate <=> D-Ribose 5-phosphate + D-Xylulose 5-phosphate. Reaction R01641 (tkt), as in step 6 of reaction sequence 3.
(12) D-Ribose 5-phosphate <=> D-Ribulose 5-phosphate. Reaction R01056 (CEW89_07915, rpiB), as in step 5 of reaction sequence 3.
(13) From the product of step 11: D-Xylulose 5-phosphate <=> D-Ribulose 5-phosphate. Reaction R01529 (CEW89_16320), as in step 4 of reaction sequence 3.
(14) D-Ribulose 5-phosphate <=> D-Ribulose 1,5-bisphosphate. Reaction R01523. No gene is listed for this step.

Reaction sequence 10 (genes listed for only part of it):
(1) Oxaloacetate + Acetyl-CoA <=> Citrate. Citrate + CoA <=> Acetyl-CoA + H2O + Oxaloacetate (R00351, EC 2.3.3.1). Catalysed by citrate synthase: CEW89_06920.
(2) Citrate <=> cis-Aconitate. Citrate <=> cis-Aconitate + H2O (R01325, EC 4.2.1.3). Catalysed by aconitate hydratase: acnA (CEW89_06650); aconitate hydratase 2 / 2-methylisocitrate dehydratase: CEW89_06645.
(3) cis-Aconitate <=> Isocitrate. Isocitrate <=> cis-Aconitate + H2O (R01900, EC 4.2.1.3). Catalysed by aconitate hydratase: acnA; aconitate hydratase 2 / 2-methylisocitrate dehydratase: CEW89_06645.
(4) Isocitrate <=> Oxalosuccinate. Isocitrate + NADP+ <=> Oxalosuccinate + NADPH + H+ (R01899, EC 1.1.1.42). Catalysed by isocitrate dehydrogenase: CEW89_05250, CEW89_18855.
(5) Oxalosuccinate <=> 2-Oxoglutarate. Oxalosuccinate <=> 2-Oxoglutarate + CO2 (R00268, EC 1.1.1.42). Catalysed by isocitrate dehydrogenase: CEW89_05250, CEW89_18855.
(6) 2-Oxoglutarate <=> L-Glutamate. L-Glutamate + NADP+ + H2O <=> 2-Oxoglutarate + Ammonia + NADPH + H+ (R00248, EC 1.4.1.13, 1.4.1.3). Catalysed by glutamate dehydrogenase (NAD(P)+): CEW89_03545; glutamate synthase (NADPH) large chain: CEW89_12515; glutamate synthase (NADPH) small chain: CEW89_00815, CEW89_12520.
(7) L-Glutamate <=> L-threo-3-Methylaspartate. Reaction R00262. No gene is listed for this step.
(8) L-threo-3-Methylaspartate <=> Mesaconate. Reaction R03696. No gene is listed for this step.
(9) Mesaconate <=> 2-Methylfumaryl-CoA. Reaction R10904. No gene is listed for this step.
(10) 2-Methylfumaryl-CoA <=> L-erythro-3-Methylmalyl-CoA. Reaction R05076 (CEW89_10085), as in step 8 of reaction sequence 1.
(11) L-erythro-3-Methylmalyl-CoA <=> Glyoxylate. Reaction R00934 (CEW89_10920), as in step 9 of reaction sequence 1.
(12) Glyoxylate + Acetyl-CoA <=> L-Malyl-CoA. Reaction R00473 (CEW89_10920), as in step 10 of reaction sequence 1.
(13) L-Malyl-CoA <=> (S)-Malate. Reaction R10612 (CEW89_10100), as in step 11 of reaction sequence 1.
(14) (S)-Malate <=> Oxaloacetate. (S)-Malate + NAD+ <=> Oxaloacetate + NADH + H+ (R00342, EC 1.1.1.37). Catalysed by malate dehydrogenase: mdh (CEW89_10115).

Reaction sequence 11 (genes listed for only part of it):
(1) Acetyl-CoA <=> Pyruvate. 2 Reduced ferredoxin + Acetyl-CoA + CO2 + 2 H+ <=> 2 Oxidized ferredoxin + Pyruvate + CoA (R01196, EC 1.2.7.1). Catalysed by pyruvate-ferredoxin/flavodoxin oxidoreductase: nifJ (CEW89_00890). Alternatively: Pyruvate + CoA + Oxidized flavodoxin <=> Acetyl-CoA + CO2 + Reduced flavodoxin (R10866, EC 1.2.8.1). Catalysed by pyruvate-ferredoxin/flavodoxin oxidoreductase: nifJ.
(2) Pyruvate <=> Phosphoenolpyruvate. ATP + Pyruvate + H2O <=> AMP + Phosphoenolpyruvate + Orthophosphate (R00199, EC 2.7.9.2). Catalysed by pyruvate, water dikinase: CEW89_14145. Alternatively: Reaction R00206 (CEW89_07755), as in step 2 of reaction sequence 8.
(3) Phosphoenolpyruvate <=> Oxaloacetate. Reaction R00345. No gene is listed for this step.
(4) Oxaloacetate <=> (S)-Malate. Reaction R00342 (mdh), as in step 14 of reaction sequence 10.
(5) (S)-Malate <=> Fumarate. (S)-Malate <=> Fumarate + H2O (R01082, EC 4.2.1.2). Catalysed by fumarate hydratase, class II: fumC (CEW89_03160).
(6) Fumarate <=> Succinate. Quinone + Succinate <=> Hydroquinone + Fumarate (R02164, EC 1.3.5.1). Catalysed by succinate dehydrogenase flavoprotein subunit: CEW89_10070; succinate dehydrogenase iron-sulfur subunit: CEW89_10065; succinate dehydrogenase cytochrome b subunit: sdhC (CEW89_10080); succinate dehydrogenase membrane anchor subunit: sdhD (CEW89_10075).
(7) Succinate <=> Succinyl-CoA. ATP + Succinate + CoA <=> ADP + Orthophosphate + Succinyl-CoA (R00405, EC 6.2.1.5). Catalysed by succinyl-CoA synthetase alpha subunit: CEW89_10135; succinyl-CoA synthetase beta subunit: CEW89_10125.
(8) Succinyl-CoA <=> 2-Oxoglutarate. Reaction R01197. No gene is listed for this step.
(9) 2-Oxoglutarate <=> Isocitrate. Isocitrate + NADP+ <=> 2-Oxoglutarate + CO2 + NADPH + H+ (R00267, EC 1.1.1.42). Catalysed by isocitrate dehydrogenase: CEW89_05250, CEW89_18855.
(10) Isocitrate <=> cis-Aconitate. Reaction R01900 (acnA, CEW89_06645), as in step 3 of reaction sequence 10.
(11) cis-Aconitate <=> Citrate. Reaction R01325 (acnA, CEW89_06645), as in step 2 of reaction sequence 10.
(12) Citrate <=> (3S)-Citryl-CoA. Reaction R01322. No gene is listed for this step.
(13) (3S)-Citryl-CoA <=> Oxaloacetate + Acetyl-CoA. Reaction R00354. No gene is listed for this step.

Reaction sequence 12 (genes listed for only part of it):
(1) Glycine <=> L-Serine. 5,10-Methylenetetrahydrofolate + Glycine + H2O <=> Tetrahydrofolate + L-Serine (R00945, EC 2.1.2.1). Catalysed by glycine hydroxymethyltransferase: glyA (CEW89_15810), glyA (CEW89_18410).
(2) L-Serine <=> Hydroxypyruvate. L-Serine + Glyoxylate <=> Hydroxypyruvate + Glycine (R00588, EC 2.6.1.45). Catalysed by alanine-glyoxylate transaminase / serine-glyoxylate transaminase / serine-pyruvate transaminase: CEW89_08275.
(3) Hydroxypyruvate <=> D-Glycerate. D-Glycerate + NAD+ <=> Hydroxypyruvate + NADH + H+ (R01388, EC 1.1.1.26, 1.1.1.81). Catalysed by glyoxylate reductase: CEW89_09840; glyoxylate/hydroxypyruvate reductase: CEW89_16530.
(4) D-Glycerate <=> 2-Phospho-D-glycerate. D-Glycerate + ATP <=> 2-Phospho-D-glycerate + ADP (R08572, EC 2.7.1.165). Catalysed by glycerate 2-kinase: CEW89_07165.
(5) 2-Phospho-D-glycerate <=> Phosphoenolpyruvate. 2-Phospho-D-glycerate <=> Phosphoenolpyruvate + H2O (R00658, EC 4.2.1.11). Catalysed by enolase 1/2/3: CEW89_06225.
(6) Phosphoenolpyruvate <=> Oxaloacetate. Reaction R00345. No gene is listed for this step.
(7) Oxaloacetate <=> (S)-Malate. Reaction R00342 (mdh), as in step 14 of reaction sequence 10.
(8) (S)-Malate <=> L-Malyl-CoA. Reaction R01256. No gene is listed for this step.
(9) L-Malyl-CoA <=> Glyoxylate. Reaction R00473 (CEW89_10920), as in step 10 of reaction sequence 1.
(10) Glyoxylate <=> Glycine. Reaction R00588 (CEW89_08275), as in step 2 of reaction sequence 12.

Reaction sequence 13 (genes listed for only part of it):
(1) trans-Cinnamate <=> cis-3-(3-Carboxyethenyl)-3,5-cyclohexadiene-1,2-diol. trans-Cinnamate + Oxygen + NADH + H+ <=> cis-3-(3-Carboxyethenyl)-3,5-cyclohexadiene-1,2-diol + NAD+ (R06783, EC 1.14.12.19). Catalysed by 3-phenylpropionate/trans-cinnamate dioxygenase ferredoxin reductase component: CEW89_00805, CEW89_14460.
(2) cis-3-(3-Carboxyethenyl)-3,5-cyclohexadiene-1,2-diol <=> trans-2,3-Dihydroxycinnamate. Reaction R06785. No gene is listed for this step.
(3) From the substrate of step 1: trans-Cinnamate => trans-3-Hydroxycinnamate. Reaction R06781. No gene is listed for this step.
(4) trans-3-Hydroxycinnamate <=> trans-2,3-Dihydroxycinnamate. trans-3-Hydroxycinnamate + Oxygen + NADH + H+ <=> trans-2,3-Dihydroxycinnamate + H2O + NAD+ (R06787, EC 1.14.13.127). Catalysed by 3-(3-hydroxy-phenyl)propionate hydroxylase: CEW89_12130, CEW89_12160, CEW89_15500.
(5) trans-2,3-Dihydroxycinnamate <=> 2-Hydroxy-6-ketononatrienedioate. Reaction R06788. No gene is listed for this step.
(6) 2-Hydroxy-6-ketononatrienedioate <=> 2-Hydroxy-2,4-pentadienoate. Reaction R06789. No gene is listed for this step.
(7) 2-Hydroxy-2,4-pentadienoate <=> 4-Hydroxy-2-oxopentanoate. Reaction R02601 (CEW89_11435), as in step 5 of reaction sequence 2.
(8) 4-Hydroxy-2-oxopentanoate <=> Acetaldehyde. Reaction R00750 (dmpG), as in step 6 of reaction sequence 2.
(9) Acetaldehyde <=> Acetyl-CoA. Reaction R00228 (CEW89_11440), as in step 7 of reaction sequence 2.

Reaction sequence 14:
(1) Sulfate <=> Adenylyl sulfate. ATP + Sulfate <=> Diphosphate + Adenylyl sulfate (R00529, EC 2.7.7.4). Catalysed by sulfate adenylyltransferase: CEW89_18070.

Name of this pathway: Microbial metabolism in diverse environments - Celeribacter ethanolicus
KEGG pathway ceh01120
Class: Pathway map
